blankName (saracardoso/Metabolic_Models): Pyruvate metabolism
Organism: Homo sapiens
33 reactions and 47 genes.

reaction | equation | compartment | EC | gene rule | PMID
MAR01568 | acetaldehyde + H2O + NAD+ -> acetate + 2 H+ + NADH | cytosol | 1.2.1.4, 1.2.1.5 | ALDH3B1 or ALDH3A1 or ALDH3B2 or ALDH1A3 | 11790142, 2060039, 2549038, 4387261, 8155713, 8328987 Closed in the default model.
MAR04087 | malate + NAD+ -> CO2 + NADH + pyruvate | mitochondria | 1.1.1.38, 1.1.1.39 | ME2 or ME3 | 15989682, 16171388, 4407365, 4778267, 7757881, 8106447 Closed in the default model.
MAR04143 | ATP + HCO3- + pyruvate -> ADP + H+ + OAA + Pi | mitochondria | 6.4.1.1 | PC | 12437512, 7918683
MAR04103 | GTP + OAA -> CO2 + GDP + PEP | mitochondria | 4.1.1.32 | PCK2 | 11851336, 14505680, 728402, 8325643, 8645161
MAR04280 | H+ + NADH + pyruvate -> L-lactate + NAD+ | mitochondria | 1.1.1.27 | LDHB or LDHA or UEVLD or LDHC or LDHAL6A or LDHAL6B | 12042361, 17045662, 7449128, 9927705, 18253497 Closed in the default model.
MAR04089 | malate + NADP+ -> CO2 + NADPH + pyruvate | cytosol | 1.1.1.38, 1.1.1.40 | RWDD2A or ME1 | 15989682, 16171388, 1935931, 4407365, 4778267, 7757881, 8106447 Closed in the default model.
MAR08512 | D-lactate + NAD+ <-> H+ + NADH + pyruvate | cytosol | 1.1.2.4 | LDHD | -
MAR04091 | malate + NADP+ -> CO2 + NADPH + pyruvate | mitochondria | 1.1.1.38, 1.1.1.40 | ME2 or ME3 | 15989682, 16171388, 1935931, 4407365, 4778267, 7757881, 8106447 Closed in the default model.
MAR04093 | acetyl-CoA + H2O -> acetate + CoA + H+ | cytosol | 3.1.2.1 | ACOT12 | 11322891, 12545200, 16951743, 34392, 6151837, 7696329 Closed in the default model.
MAR04095 | acetyl-CoA + H2O -> acetate + CoA + H+ | mitochondria | 3.1.2.1 | ACOT12 | 11322891, 12545200, 16951743, 34392, 6151837, 7696329 Closed in the default model.
MAR04101 | GTP + OAA -> CO2 + GDP + PEP | cytosol | 4.1.1.32 | PCK1 | 11851336, 14505680, 728402, 8325643, 8645161 Closed in the default model.
MAR04193 | CDP + H+ + PEP -> CTP + pyruvate | cytosol | 2.7.1.40 | PKM or PKLR | 1009117, 7154942 Closed in the default model.
MAR08498 | acetone + H+ + NADPH + O2 -> H2O + hydroxyacetone + NADP+ | cytosol | - | CYP2E1 | - Closed in the default model.
MAR08499 | H+ + hydroxyacetone + NADPH + O2 -> 2 H2O + methylglyoxal + NADP+ | cytosol | - | CYP2E1 | - Closed in the default model.
MAR03853 | GSH + methylglyoxal -> (R)-S-lactoylglutathione | cytosol | 4.4.1.5 | GLO1 or GLOD4 | -
MAR03857 | (R)-S-lactoylglutathione + H2O -> D-lactate + GSH + H+ | cytosol | 3.1.2.6 | HAGH or HAGHL | -
MAR03859 | D-lactate [cytosol] + 2 ferricytochrome C [mitochondria] -> 2 ferrocytochrome C [mitochondria] + 2 H+ [cytosol] + pyruvate [cytosol] | several | 1.1.2.4 | LDHD or CYB5D1 | - Closed in the default model.
MAR08502 | (R)-S-lactoylglutathione + H+ + NADH <-> D-lactaldehyde + GSH + NAD+ | cytosol | 1.1.1.1 | ADHFE1 or ADH6 or ADH1A or ADH7 or ADH1B or ADH5 or ADH4 or ADH1C | -
MAR08504 | D-lactaldehyde + H2O + NAD+ -> D-lactate + 2 H+ + NADH | cytosol | 1.2.1.3 | ALDH3A2 or ALDH2 or ALDH1B1 or ALDH9A1 or ALDH7A1 | - Closed in the default model.
MAR08509 | D-lactaldehyde + H+ + NADPH -> NADP+ + propane-1,2-diol | cytosol | 1.1.1.21, 1.1.1.2 | AKR7A2 or AKR1B1 or AKR1A1 | -
MAR08507 | NAD+ + propane-1,2-diol -> D-lactaldehyde + H+ + NADH | cytosol | - | ADHFE1 or ADH6 or PTGR3 or ADH1A or ADH7 or ADH1B or ADH5 or ADH4 or ADH1C | - Closed in the default model.
MAR08508 | NAD+ + propane-1,2-diol -> H+ + lactaldehyde + NADH | cytosol | - | ADHFE1 or ADH6 or PTGR3 or ADH1A or ADH7 or ADH1B or ADH5 or ADH4 or ADH1C | - Closed in the default model.
MAR03855 | H+ + lactaldehyde + NADPH -> NADP+ + propane-1,2-diol | cytosol | 1.1.1.21 | AKR1B1 or AKR1B10 | - Closed in the default model.
MAR08503 | H2O + lactaldehyde + NAD+ -> 2 H+ + L-lactate + NADH | cytosol | 1.2.1.4, 1.2.1.5 | ALDH3B1 or ALDH3A2 or ALDH3A1 or ALDH3B2 or ALDH9A1 or ALDH7A1 or ALDH1A3 | - Closed in the default model.
MAR08514 | 2 ferricytochrome C [mitochondria] + L-lactate [cytosol] -> 2 ferrocytochrome C [mitochondria] + 2 H+ [cytosol] + pyruvate [cytosol] | several | 1.1.2.4 | LDHD or CYB5D1 | - Closed in the default model.
MAR03854 | H+ + methylglyoxal + NADH -> lactaldehyde + NAD+ | cytosol | 1.1.1.21 | AKR1B1 or AKR1B10 | - Closed in the default model.
MAR08497 | H+ + methylglyoxal + NADPH -> hydroxyacetone + NADP+ | cytosol | 1.1.1.21, 1.1.1.2 | AKR7A2 or AKR1B1 or AKR1A1 | -
MAR08500 | H+ + hydroxyacetone + NADPH -> NADP+ + propane-1,2-diol | cytosol | 1.1.1.21, 1.1.1.2 | AKR7A2 or AKR1B1 or AKR1A1 | -
MAR08501 | H+ + methylglyoxal + NADPH -> D-lactaldehyde + NADP+ | cytosol | 1.1.1.79, 1.1.1.81 | GRHPR | -
MAR08506 | H2O + lactaldehyde + NAD+ -> 2 H+ + L-lactate + NADH | mitochondria | 1.2.1.3 | ALDH3A2 or ALDH2 or ALDH1B1 or ALDH9A1 or ALDH7A1 | - Closed in the default model.
MAR08511 | (R)-S-lactoylglutathione + H2O -> D-lactate + GSH + H+ | mitochondria | 3.1.2.6 | HAGH or HAGHL | -
MAR08516 | DHAP -> methylglyoxal + Pi | cytosol | - | AUH | -
MAR08517 | GAP -> methylglyoxal + Pi | cytosol | 4.2.3.3 | - | - Closed in the default model.